A KEGG organism pathway
Organism: Brucella ceti TE10759-12 (Prokaryotes > Bacteria > Alphaproteobacteria > Brucella)
Projected from a reference pathway through KEGG orthologs, so not all of it need apply to this organism.
Only part of this genome's gene assignments is listed here.

Reaction sequence 1
1) Choline => Betaine aldehyde. Choline + Acceptor <=> Betaine aldehyde + Reduced acceptor (R01025, EC 1.1.99.1). Catalysed by choline dehydrogenase: betA (V910_101412).
2) Betaine aldehyde => Betaine. Betaine aldehyde + NAD+ + H2O <=> Betaine + NADH + 2 H+ (R02565, EC 1.2.1.8). Catalysed by betaine-aldehyde dehydrogenase: V910_101413. Alternatively: Betaine aldehyde + NADP+ + H2O <=> Betaine + NADPH + 2 H+ (R02566, EC 1.2.1.8). Catalysed by betaine-aldehyde dehydrogenase: V910_101413.

Reaction sequence 2 (genes listed for only part of it)
1) Tetrahydrofolate <=> 5,10-Methylenetetrahydrofolate. 5,10-Methylenetetrahydrofolate + Glycine + H2O <=> Tetrahydrofolate + L-Serine (R00945, EC 2.1.2.1). Catalysed by glycine hydroxymethyltransferase: V910_101211.
2) 5,10-Methylenetetrahydrofolate <=> 5,10-Methenyltetrahydrofolate. 5,10-Methylenetetrahydrofolate + NADP+ <=> 5,10-Methenyltetrahydrofolate + NADPH (R01220, EC 1.5.1.5). Catalysed by methylenetetrahydrofolate dehydrogenase (NADP+) / methenyltetrahydrofolate cyclohydrolase: V910_200504.
3) 5,10-Methenyltetrahydrofolate <=> 10-Formyltetrahydrofolate. 5,10-Methenyltetrahydrofolate + H2O <=> 10-Formyltetrahydrofolate + H+ (R01655, EC 3.5.4.9). Catalysed by methylenetetrahydrofolate dehydrogenase (NADP+) / methenyltetrahydrofolate cyclohydrolase: V910_200504.
4) 10-Formyltetrahydrofolate <=> Tetrahydrofolate. Reaction R00943.

Reaction sequence 3 (genes listed for only part of it)
1) L-Methionine => S-Adenosyl-L-methionine. Orthophosphate + Diphosphate + S-Adenosyl-L-methionine <=> ATP + L-Methionine + H2O (R00177, EC 2.5.1.6). Catalysed by S-adenosylmethionine synthetase: V910_101989.
2) S-Adenosyl-L-methionine => S-Adenosyl-L-homocysteine. Reaction R04858.
3) S-Adenosyl-L-homocysteine => L-Homocysteine. S-Adenosyl-L-homocysteine + H2O <=> Adenosine + L-Homocysteine (R00192, EC 3.13.2.1). Catalysed by adenosylhomocysteinase: V910_102046.
4) L-Serine + L-Homocysteine => L-Cystathionine. Reaction R01290.

Further reactions
5-Methyltetrahydrofolate <=> Tetrahydrofolate. 5-Methyltetrahydrofolate + L-Homocysteine <=> Tetrahydrofolate + L-Methionine (R00946, EC 2.1.1.13). Catalysed by 5-methyltetrahydrofolate--homocysteine methyltransferase: metH (V910_101785).
Tetrahydrofolate <=> 5,10-Methylenetetrahydrofolate. [Protein]-S8-aminomethyldihydrolipoyllysine + Tetrahydrofolate <=> Dihydrolipoylprotein + 5,10-Methylenetetrahydrofolate + Ammonia (R04125, EC 2.1.2.10). Catalysed by glycine cleavage system T protein (aminomethyltransferase): V910_200542.
5,10-Methylenetetrahydrofolate <=> Dihydrofolate. dUMP + 5,10-Methylenetetrahydrofolate <=> Dihydrofolate + dTMP (R02101, EC 2.1.1.45). Catalysed by thymidylate synthase: V910_100602.
Dihydrofolate <=> Tetrahydrofolate. Tetrahydrofolate + NAD+ <=> Dihydrofolate + NADH + H+ (R00936, EC 1.5.1.3). Catalysed by dihydrofolate reductase: V910_100603.
Dihydrofolate <=> Tetrahydrofolate. Tetrahydrofolate + NADP+ <=> Dihydrofolate + NADPH + H+ (R00939, EC 1.5.1.3). Catalysed by dihydrofolate reductase: V910_100603.
5,10-Methylenetetrahydrofolate => 5-Methyltetrahydrofolate. 5-Methyltetrahydrofolate + NAD+ <=> 5,10-Methylenetetrahydrofolate + NADH + H+ (R07168, EC 1.5.1.54). Catalysed by methylenetetrahydrofolate reductase (NADH): metF (V910_100552).
5,10-Methenyltetrahydrofolate => Folinic acid. Folinic acid <=> 5,10-Methenyltetrahydrofolate + H2O (R02300, EC 2.1.2.10). Catalysed by glycine cleavage system T protein (aminomethyltransferase): V910_200542.
Folinic acid => 5,10-Methenyltetrahydrofolate. ATP + Folinic acid + H+ <=> ADP + Orthophosphate + 5,10-Methenyltetrahydrofolate (R02301, EC 6.3.3.2). Catalysed by 5-formyltetrahydrofolate cyclo-ligase: V910_100305.
5,10-Methenyltetrahydrofolate => Tetrahydrofolate. 5'-Phosphoribosylglycinamide + 5,10-Methenyltetrahydrofolate + H2O <=> 5'-Phosphoribosyl-N-formylglycinamide + Tetrahydrofolate (R04326, EC 2.1.2.2). Catalysed by phosphoribosylglycinamide formyltransferase 1: V910_101263.
10-Formyltetrahydrofolate <=> Tetrahydrofolate. 10-Formyltetrahydrofolate + 5'-Phosphoribosylglycinamide <=> Tetrahydrofolate + 5'-Phosphoribosyl-N-formylglycinamide (R04325, EC 2.1.2.2). Catalysed by phosphoribosylglycinamide formyltransferase 1: V910_101263.
10-Formyltetrahydrofolate <=> Tetrahydrofolate. 10-Formyltetrahydrofolate + 1-(5'-Phosphoribosyl)-5-amino-4-imidazolecarboxamide <=> Tetrahydrofolate + 1-(5'-Phosphoribosyl)-5-formamido-4-imidazolecarboxamide (R04560, EC 2.1.2.3). Catalysed by phosphoribosylaminoimidazolecarboxamide formyltransferase / IMP cyclohydrolase: V910_100226.
Folate => Tetrahydrofolate. Tetrahydrofolate + 2 NAD+ <=> Folate + 2 NADH + 2 H+ (R00937, EC 1.5.1.3). Catalysed by dihydrofolate reductase: V910_100603.
Folate => Tetrahydrofolate. Tetrahydrofolate + 2 NADP+ <=> Folate + 2 NADPH + 2 H+ (R00940, EC 1.5.1.3). Catalysed by dihydrofolate reductase: V910_100603.
Folate <=> Dihydrofolate. Dihydrofolate + NAD+ <=> Folate + NADH + H+ (R02235, EC 1.5.1.3). Catalysed by dihydrofolate reductase: V910_100603.
Folate <=> Dihydrofolate. Dihydrofolate + NADP+ <=> Folate + NADPH + H+ (R02236, EC 1.5.1.3). Catalysed by dihydrofolate reductase: V910_100603.

Other genes on the map
V910_200544: glycine dehydrogenase (decarboxylating) [K00281; EC 1.4.4.2]
V910_100136: dihydrolipoamide dehydrogenase [K00382; EC 1.8.1.4]
lpdA-2 (V910_100861): dihydrolipoamide dehydrogenase [K00382; EC 1.8.1.4]
lpdA (V910_200725): dihydrolipoamide dehydrogenase [K00382; EC 1.8.1.4]
gcvH (V910_200543): glycine cleavage system H protein [K02437]

Name of this pathway: One carbon pool by folate - Brucella ceti TE10759-12
KEGG pathway bcet00670
Class: Metabolism > Metabolism of cofactors and vitamins

Modules complete in this genome
Tetrahydrofolate biosynthesis, GTP => THF (M00126)
Betaine biosynthesis, choline => betaine (M00555)
Glycine cleavage system (M00621)
